# Cardiolipin Biosynthesis CL(a-13:0/14:0/i-17:0/20:0) (SMP0309626)

Organism: Mus musculus
Category: Metabolite Pathway / Metabolic

## Description
Cardiolipin (CL) is an important component of the inner mitochondrial membrane where it constitutes about 20% of the total lipid composition. It is essential for the optimal function of numerous enzymes that are involved in mitochondrial energy metabolism (Wikipedia). Cardiolipin biosynthesis occurs mainly in the mitochondria, but there also exists an alternative synthesis route for CDP-diacylglycerol that takes place in the endoplasmic reticulum. This second route may supplement this pathway. All membrane-localized enzymes are coloured dark green in the image. First, dihydroxyacetone phosphate (or glycerone phosphate) from glycolysis is used by the cytosolic enzyme glycerol-3-phosphate dehydrogenase [NAD(+)] to synthesize sn-glycerol 3-phosphate. Second, the mitochondrial outer membrane enzyme glycerol-3-phosphate acyltransferase esterifies an acyl-group to the sn-1 position of sn-glycerol 3-phosphate to form 1-acyl-sn-glycerol 3-phosphate (lysophosphatidic acid or LPA). Third, the enzyme 1-acyl-sn-glycerol-3-phosphate acyltransferase converts LPA into phosphatidic acid (PA or 1,2-diacyl-sn-glycerol 3-phosphate) by esterifying an acyl-group to the sn-2 position of the glycerol backbone. PA is then transferred to the inner mitochondrial membrane to continue cardiolipin synthesis. Fourth, magnesium-dependent phosphatidate cytidylyltransferase catalyzes the conversion of PA into CDP-diacylglycerol. Fifth, CDP-diacylglycerol--glycerol-3-phosphate 3-phosphatidyltransferase synthesizes phosphatidylglycerophosphate (PGP). Sixth, phosphatidylglycerophosphatase and protein-tyrosine phosphatase dephosphorylates PGP to form phosphatidylglycerol (PG). Last, cardiolipin synthase catalyzes the synthesis of cardiolipin by transferring a phosphatidyl group from a second CDP-diacylglycerol to PG. It requires a divalent metal cation cofactor.

## Reactions among these elements
1. Dihydroxyacetone phosphate + NADH => Glycerol 3-phosphate + NAD; catalysed by Glycerol-3-phosphate dehydrogenase [NAD(+)], cytoplasmic (Gpd1)
2. Anteisotridecanoyl-CoA + Glycerol 3-phosphate => Coenzyme A + LysoPA(a-13:0/0:0); catalysed by Glycerol-3-phosphate acyltransferase

## Proteins
Glycerol-3-phosphate dehydrogenase [NAD(+)], cytoplasmic (Gpd1, P13707); Glycerol-3-phosphate dehydrogenase [NAD(+)], cytoplasmic (Gpd1, Q5DTS5); 1-Acyl-sn-glycerol-3-phosphate acyltransferase epsilon (Agpat5, Q9D1E8); 1-acyl-sn-glycerol-3-phosphate acyltransferase epsilon (Agpat5, Q8CGN6); Phosphatidate cytidylyltransferase 2 (Cds2, Q99L43); Phosphatidate cytidylyltransferase 2 (Cds2, Q6NSU1); CDP-diacylglycerol--glycerol-3-phosphate 3-phosphatidyltransferase, mitochondrial (Pgs1, Q8BHF7); CDP-diacylglycerol--glycerol-3-phosphate 3-phosphatidyltransferase, mitochondrial (Pgs1, Q8R4R7); Phosphatidylglycerophosphatase and protein-tyrosine phosphatase 1 (Ptpmt1, Q66GT5); Phosphatidylglycerophosphatase and protein-tyrosine phosphatase 1 (Ptpmt1, Q9D622); Glycerol-3-phosphate acyltransferase; Cardiolipin synthase

## Genes in the diagram
Gpam, Crls1

## Metabolites
Anteisotridecanoyl-CoA; Coenzyme A; Cytidine monophosphate; Cytidine triphosphate; Dihydroxyacetone phosphate; Glycerol 3-phosphate; Hydrogen Ion; LysoPA(a-13:0/0:0); NAD; NADH; PG(16:0/16:0); Phosphate; Pyrophosphate; Tetradecanoyl-CoA ; Water

## References
PMID 3027100, PMID 3755721, PMID 3015943, PMID 1721057, PMID 16682971, PMID 16141072